Butanoate Metabolism in an organism or community that the file does not name
Subsystem of target_model_Cluster15_nrps (kaist-sbml/gem), a genome-scale metabolic model of an organism or community that the file does not name. It holds 3 reactions and 9 genes.

reaction | equation | compartment | EC | gene rule | PMID
BDH: (R)-3-Hydroxybutanoate:NAD+ oxidoreductase | (R)-3-Hydroxybutanoate + NAD+ ⇌ NADH + Acetoacetate + H+ | cytoplasm | 1.1.1.30 | XNR_RS00260 or XNR_RS04475 | -
AACOATi: Acetoacetyl-CoA:acetate CoA-transferase | ATP + CoA + Acetoacetate → Acetoacetyl-CoA + AMP + Diphosphate | cytoplasm | - | XNR_RS22765 or XNR_RS13480 or XNR_RS27015 | -
IBMi: isobutyryl-CoA mutase (irreversible) | Isobutyryl-CoA → Butanoyl-CoA | cytoplasm | - | (XNR_RS02250 and XNR_RS19115 and XNR_RS23100 and XNR_RS02250 and XNR_RS07025) or XNR_RS19115 | -

Genes: XNR_RS22765, XNR_RS13480, XNR_RS27015, XNR_RS00260, XNR_RS04475, XNR_RS02250, XNR_RS19115, XNR_RS23100, XNR_RS07025